One subsystem of SRR9222021.asm1 (Gibbons-Lab/2021_microbiome_course_data), a genome-scale metabolic model of an organism or community that the file does not name: 25 reactions and 16 genes.
The model file names no subsystems; reactions are grouped by the subsystem or pathway that their identifiers have in BiGG, VMH, KEGG or MetaCyc, so a group may be only a fragment of its pathway.

1. Acireductone dioxygenase, EC 1.13.11.54
   1,2-Dihydroxy-5-(methylthio)pent-1-en-3-one + O2 → 4-Methylthio-2-oxobutanoate + Formate + H+  (cytosol)
   Rhea 24504, 24505; KEGG R07364; MetaNetX MNXR95227

2. Methionine transaminase, EC 2.6.1.5, 2.6.1.57
   4-Methylthio-2-oxobutanoate + L-Glutamate ⇌ 2-Oxoglutarate + H+ + L-Methionine  (cytosol)
   Genes: k141_81_41
   Rhea 25796, 25797; KEGG R07396; MetaNetX MNXR95923

3. Methionine adenosyltransferase, EC 2.5.1.6
   ATP + H2O + L-Methionine → S-Adenosyl-L-methionine + Phosphate + Diphosphate  (cytosol)
   Genes: k141_18_14
   Rhea 21080, 21081; KEGG R00177; MetaNetX MNXR101407

4. Homocysteine S-methyltransferase, EC 2.1.1.10
   S-Adenosyl-L-methionine + L-Homocysteine → S-Adenosyl-L-homocysteine + H+ + L-Methionine  (cytosol)
   Genes: k141_129_77 or k141_31_72
   Rhea 21820, 21821; KEGG R00650; MetaNetX MNXR100577

5. S-adenosylhomocysteine nucleosidase, EC 3.2.2.9
   S-Adenosyl-L-homocysteine + H2O → Adenine + S-Ribosyl-L-homocysteine  (cytosol)
   Genes: k141_88_33
   Rhea 17805, 17806; KEGG R00194; MetaNetX MNXR95625

6. Adenosylhomocysteinase, EC 3.3.1.1
   S-Adenosyl-L-homocysteine + H2O ⇌ Adenosine + L-Homocysteine  (cytosol)
   Genes: k141_67_47
   Rhea 21708, 21709; KEGG R00192; MetaNetX MNXR95492

7. Cystathionine beta synthase, EC 4.2.1.22
   L-Homocysteine + L-Serine → L-Cystathionine + H2O  (cytosol)
   Genes: k141_111_6
   Rhea 10112, 10113; KEGG R01290; MetaNetX MNXR97019

8. Cystathionine g lyase, EC 4.4.1.1
   L-Cystathionine + H2O → 2-Oxobutanoate + L-Cysteine + Ammonium  (cytosol)
   Genes: k141_116_81 or k141_39_7
   Rhea 14005, 14006; KEGG R01001; MetaNetX MNXR97012

9. Metb1 (rev), EC 2.5.1.48
   O Acetyl L homoserine + L-Cysteine ⇌ Acetate + L-Cystathionine + H+  (cytosol)
   Genes: k141_39_7
   Rhea 30931, 30932; KEGG R03217; MetaNetX MNXR95637

10. HCYSS2
   Acetate + H+ + L-Homocysteine + Sulfite + Oxidized thioredoxin → O Acetyl L homoserine + Reduced thioredoxin + Thiosulfate  (cytosol)
   Genes: k141_39_7

11. O acetylhomoserine  thiol  lyase, EC 2.5.1.49
   O Acetyl L homoserine + Methanethiol → Acetate + H+ + L-Methionine  (cytosol)
   Genes: k141_39_7 or (k141_111_6 and k141_116_81)
   Rhea 10048, 10049; KEGG R00651; MetaNetX MNXR95634

12. Methionine g lyase, EC 4.4.1.11
   H2O + L-Methionine → 2-Oxobutanoate + Methanethiol + Ammonium  (cytosol)
   Genes: k141_116_81 or k141_39_7
   Rhea 23800, 23801; KEGG R00654; MetaNetX MNXR101474

13. Methionine oxidation 2 (spontaneous)
   Hydrogen peroxide + L-Methionine → H2O + L-methionine-R-sulfoxide  (cytosol)
   Genes: none (spontaneous)
   MetaNetX MNXR138590

14. L-methionine-R-sulfoxide reductase, EC 1.8.4.14
   L-methionine-R-sulfoxide + Reduced thioredoxin → H2O + L-Methionine + Oxidized thioredoxin  (cytosol)
   Genes: k141_125_10 or k141_81_48 or (k141_125_10 and k141_81_48) or (k141_21_4 and k141_81_48)
   KEGG R07608; MetaNetX MNXR138594

15. MS_1
   L-Homocysteine + 5 Methyltetrahydropteroyltri L glutamate C25H36N8O12 ⇌ Tetrahydropteroyltri L glutamate C24H34N8O12 + L-Methionine  (cytosol)
   Genes: k141_127_42

16. O acetylhomoserine  thiol  lyase, EC 2.5.1.49
   O Acetyl L homoserine + Hydrogen sulfide → Acetate + H+ + L-Homocysteine  (cytosol)
   Genes: k141_116_81 or k141_39_7
   Rhea 27822, 27823; KEGG R01287; MetaNetX MNXR95631

17. Methionine synthase, EC 2.1.1.13
   5-Methyltetrahydrofolate + L-Homocysteine → H+ + L-Methionine + 5,6,7,8-Tetrahydrofolate  (cytosol)
   Genes: k141_129_77
   Rhea 11172, 11173; KEGG R00946; MetaNetX MNXR101481

18. O succinylhomoserine lyase  H2S, EC 2.5.1.-, 2.5.1.48
   Hydrogen sulfide + O-Succinyl-L-homoserine ⇌ L-Homocysteine + Succinate + H+  (cytosol)
   Genes: k141_116_81
   Rhea 27826, 27827; KEGG R01288; MetaNetX MNXR104382

19. O-succinylhomoserine lyase (H2S), EC 2.5.1.-, 2.5.1.48
   Hydrogen sulfide + O-Succinyl-L-homoserine ⇌ H+ + L-Homocysteine + Succinate  (cytosol)
   Genes: k141_116_81 or k141_39_7
   Rhea 27826, 27827; KEGG R01288; MetaNetX MNXR104382

20. L-methionine-S-oxide reductase, EC 1.8.4.13, 1.8.4.14
   L-Methionine Sulfoxide + Reduced thioredoxin → H2O + L-Methionine + Oxidized thioredoxin  (cytosol)
   Genes: k141_125_10 or k141_81_48 or (k141_125_10 and k141_81_48) or (k141_21_4 and k141_81_48)
   KEGG R02025; MetaNetX MNXR101484

21. Cystathionine b-lyase, EC 4.4.1.8
   L-Cystathionine + H2O → L-Homocysteine + Ammonium + Pyruvate  (cytosol)
   Genes: k141_18_102 or k141_39_7 or k141_65_100
   Rhea 13965, 13966; KEGG R01286; MetaNetX MNXR96469

22. O-succinylhomoserine lyase (L-cysteine), EC 2.5.1.48
   L-Cysteine + O-Succinyl-L-homoserine → L-Cystathionine + H+ + Succinate  (cytosol)
   Genes: k141_116_81 or k141_39_7
   Rhea 20397, 20398; KEGG R03260; MetaNetX MNXR104380

23. Homoserine O trans acetylase, EC 2.3.1.31
   Acetyl-CoA + L-Homoserine → O Acetyl L homoserine + CoA  (cytosol)
   Genes: k141_128_31 or k141_39_7
   Rhea 13701, 13702; KEGG R01776; MetaNetX MNXR100736

24. Homoserine O-succinyltransferase, EC 2.3.1.46
   L-Homoserine + Succinyl-CoA → CoA + O-Succinyl-L-homoserine  (cytosol)
   Genes: k141_128_31
   Rhea 22008, 22009; KEGG R01777; MetaNetX MNXR100741

25. O succinylhomoserine lyase  elimination   reversible, EC 2.5.1.48, 4.2.99.9
   H2O + O-Succinyl-L-homoserine → 2-Oxobutanoate + H+ + Ammonium + Succinate  (cytosol)
   Genes: k141_116_81 or k141_39_7
   KEGG R00999; MetaNetX MNXR104384

Genes: k141_88_33, k141_67_47, k141_39_7, k141_111_6, k141_116_81, k141_81_41, k141_18_102, k141_65_100, k141_129_77, k141_31_72, k141_128_31, k141_18_14, k141_125_10, k141_81_48, k141_21_4, k141_127_42

Subsystem: Methionine Metabolism